Aminobenzoate degradation in Mycobacterium genavense ATCC 51234
Subsystem of 1408452.3 (emmamglass/ProbioticsAndWomensHealth), a genome-scale metabolic model of Mycobacterium genavense ATCC 51234. It holds 13 reactions and 19 genes.
The model file names no subsystems; reactions are grouped by the subsystem or pathway that their identifiers have in BiGG, VMH, KEGG or MetaCyc, so a group may be only a fragment of its pathway.
The model names genes by KEGG entries, such as lagg:B0E33_10030. These are probably homologs, not this organism's own genes.

reaction | equation | compartment | EC | gene rule | PMID
Acylamide aminohydrolase | Benzamide + H2O -> Benzoate + NH3 | cytosol | 3.5.1.4 | lagg:B0E33_10030 or mfj:MFLOJ_16190 or mfj:MFLOJ_49270 or mfj:MFLOJ_53670 | -
5-carboxyvanillate 5-carboxy-lyase (vanillate-forming) | 4-Hydroxy-5-methoxy-1,3-benzenedicarboxylate + H+ -> Vanillate + CO2 | cytosol | - | brf:E4M01_02255 or mhad:B586_01150 | -
vanillin:NAD oxidoreductase | Vanillin + H2O + NAD <-> NADH + 2 H+ + Vanillate | cytosol | 1.2.1.67 | phr:C6569_00880 | -
vanillate:oxygen oxidoreductase (demethylating) | NADH + O2 + H+ + Vanillate -> H2O + NAD + Formaldehyde + Protocatechuate | cytosol | 1.14.13.82 | buz:AYM40_12115 | -
Anthranilate,Nadh:Oxygen Oxidoreductase (1,2-Hydroxylating, Deaminating, Decarboxylating) | Anthranilate + NADH + O2 + 3 H+ -> Catechol + NAD + CO2 + NH3 | cytosol | 1.14.12.1 | mfj:MFLOJ_23950 or psd:DSC_14600 or sphj:BSL82_10945 or pkc:PKB_2110 | -
Anthranilate,Nadph:Oxygen Oxidoreductase (1,2-Hydroxylating, Deaminating, Decarboxylating) | NADPH + O2 + 3 H+ + Anthranilate -> NADP + CO2 + NH3 + Catechol | cytosol | 1.14.12.1 | mfj:MFLOJ_23950 or psd:DSC_14600 or sphj:BSL82_10945 or pkc:PKB_2110 | -
Anthranilate:CoA ligase (AMP-forming) | ATP + CoA + Anthranilate -> Anthranilyl-CoA + PPi + AMP + H+ | cytosol | 6.2.1.32 | mfj:MFLOJ_23640 | -
anthranilyl-CoA,NADH:oxygen oxidoreductase (de-aromatizing) | 2 NADPH + O2 + 2 H+ + Anthranilyl-CoA -> 2-Amino-5-oxo-cyclohex-1-enecarboxy-CoA + H2O + 2 NADP | cytosol | 1.14.13.40 | mfj:MFLOJ_23650 or mid:MIP_00169 | -
anthranilyl-CoA,NADH:oxygen oxidoreductase (de-aromatizing) | 2 NADH + O2 + 2 H+ + Anthranilyl-CoA -> 2-Amino-5-oxo-cyclohex-1-enecarboxy-CoA + H2O + 2 NAD | cytosol | 1.14.13.40 | mfj:MFLOJ_23650 or mid:MIP_00169 | -
rxn07627 | Thiobenzamide + NADPH + O2 + H+ <-> Thiobenzamide S-oxide + H2O + NADP | cytosol | 1.14.13.- | mfj:MFLOJ_36040 or rhod:AOT96_04605 | -
rxn07628 | Thiobenzamide S-oxide + NADPH + O2 + H+ <-> Thiobenzamide S,S-dioxide + H2O + NADP | cytosol | 1.14.13.- | mfj:MFLOJ_36040 or rhod:AOT96_04605 | -
Benzoyl phosphate phosphohydrolase | Benzoyl phosphate + H2O -> Phosphate + H+ + Benzoate | cytosol | 3.6.1.7 | mfj:MFLOJ_16660 | -
4-nitrophenol,NADH:oxygen oxidoreductase (2-hydroxylating) | PNP + NADH + O2 + H+ <-> 4-Nitrocatechol + H2O + NAD | cytosol | 1.14.13.29 | rxy:Rxyl_1858 | -

Genes: lagg:B0E33_10030, mfj:MFLOJ_16190, mfj:MFLOJ_49270, mfj:MFLOJ_53670, brf:E4M01_02255, mhad:B586_01150, mfj:MFLOJ_23950, psd:DSC_14600, sphj:BSL82_10945, pkc:PKB_2110, mfj:MFLOJ_23640, phr:C6569_00880, mfj:MFLOJ_23650, mid:MIP_00169, mfj:MFLOJ_36040, rhod:AOT96_04605, buz:AYM40_12115, mfj:MFLOJ_16660, rxy:Rxyl_1858